A KEGG organism pathway
Organism: Rhodopseudomonas palustris CGA009 (Prokaryotes > Bacteria > Alphaproteobacteria > Rhodopseudomonas)
Genes are placed on KEGG's reference pathway by orthology. The organism may not use every step.

Reaction sequence 1
Step 1: D-Fructose 6-phosphate => D-Glucosamine 6-phosphate. L-Glutamine + D-Fructose 6-phosphate <=> L-Glutamate + D-Glucosamine 6-phosphate (R00768, EC 2.6.1.16). Catalysed by glutamine---fructose-6-phosphate transaminase (isomerizing): glmS (TX73_013785).
Step 2: D-Glucosamine 6-phosphate => alpha-D-Glucosamine 1-phosphate. alpha-D-Glucosamine 1-phosphate <=> D-Glucosamine 6-phosphate (R02060, EC 5.4.2.10). Catalysed by phosphoglucosamine mutase: glmM (TX73_022375).
Step 3: alpha-D-Glucosamine 1-phosphate => N-Acetyl-alpha-D-glucosamine 1-phosphate. Acetyl-CoA + alpha-D-Glucosamine 1-phosphate <=> CoA + N-Acetyl-alpha-D-glucosamine 1-phosphate (R05332, EC 2.3.1.157). Catalysed by bifunctional UDP-N-acetylglucosamine pyrophosphorylase / glucosamine-1-phosphate N-acetyltransferase: glmU (TX73_013780).
Step 4: N-Acetyl-alpha-D-glucosamine 1-phosphate => UDP-N-acetyl-alpha-D-glucosamine. UTP + N-Acetyl-alpha-D-glucosamine 1-phosphate <=> Diphosphate + UDP-N-acetyl-alpha-D-glucosamine (R00416, EC 2.7.7.23). Catalysed by bifunctional UDP-N-acetylglucosamine pyrophosphorylase / glucosamine-1-phosphate N-acetyltransferase: glmU.
Step 5: UDP-N-acetyl-alpha-D-glucosamine => UDP-N-acetyl-3-(1-carboxyvinyl)-D-glucosamine. Phosphoenolpyruvate + UDP-N-acetyl-alpha-D-glucosamine <=> UDP-N-acetyl-3-(1-carboxyvinyl)-D-glucosamine + Orthophosphate (R00660, EC 2.5.1.7). Catalysed by UDP-N-acetylglucosamine 1-carboxyvinyltransferase: murA (TX73_023550).
Step 6: UDP-N-acetyl-3-(1-carboxyvinyl)-D-glucosamine => UDP-N-acetylmuramate. UDP-N-acetylmuramate + NAD+ <=> UDP-N-acetyl-3-(1-carboxyvinyl)-D-glucosamine + NADH + H+ (R03191, EC 1.3.1.98). Catalysed by UDP-N-acetylmuramate dehydrogenase: murB (TX73_018285). Alternatively: UDP-N-acetylmuramate + NADP+ <=> UDP-N-acetyl-3-(1-carboxyvinyl)-D-glucosamine + NADPH + H+ (R03192, EC 1.3.1.98). Catalysed by UDP-N-acetylmuramate dehydrogenase: murB.

Reaction sequence 2
Step 1: Sedoheptulose 7-phosphate <=> D-glycero-beta-D-manno-Heptose 7-phosphate (R05645, EC 5.3.1.28). Catalysed by D-sedoheptulose 7-phosphate isomerase: TX73_020355, TX73_020660.
Step 2: D-glycero-beta-D-manno-Heptose 7-phosphate => D-glycero-beta-D-manno-Heptose 1,7-bisphosphate. ATP + D-glycero-beta-D-manno-Heptose 7-phosphate <=> ADP + D-glycero-beta-D-manno-Heptose 1,7-bisphosphate (R05646, EC 2.7.1.167). Catalysed by D-beta-D-heptose 7-phosphate kinase / D-beta-D-heptose 1-phosphate adenosyltransferase: rfaE1 (TX73_020645).
Step 3: D-glycero-beta-D-manno-Heptose 1,7-bisphosphate => D-glycero-beta-D-manno-Heptose 1-phosphate. D-glycero-beta-D-manno-Heptose 1,7-bisphosphate + H2O <=> D-glycero-beta-D-manno-Heptose 1-phosphate + Orthophosphate (R05647, EC 3.1.3.82). Catalysed by D-glycero-D-manno-heptose 1,7-bisphosphate phosphatase: TX73_020665.
Step 4: D-glycero-beta-D-manno-Heptose 1-phosphate => ADP-D-glycero-beta-D-manno-heptose. ATP + D-glycero-beta-D-manno-Heptose 1-phosphate <=> Diphosphate + ADP-D-glycero-beta-D-manno-heptose (R05644, EC 2.7.7.70). Catalysed by D-beta-D-heptose 7-phosphate kinase / D-beta-D-heptose 1-phosphate adenosyltransferase: rfaE1.
Step 5: ADP-D-glycero-beta-D-manno-heptose <=> ADP-L-glycero-beta-D-manno-heptose (R05176, EC 5.1.3.20). Catalysed by ADP-L-glycero-D-manno-heptose 6-epimerase: rfaD (TX73_020650).

Reaction sequence 3
Step 1: D-Glucose 1-phosphate => dTDP-glucose. dTTP + D-Glucose 1-phosphate <=> Diphosphate + dTDP-glucose (R02328, EC 2.7.7.24). Catalysed by glucose-1-phosphate thymidylyltransferase: rfbA (TX73_000620).
Step 2: dTDP-glucose => dTDP-4-oxo-6-deoxy-D-glucose. dTDP-glucose <=> dTDP-4-oxo-6-deoxy-D-glucose + H2O (R06513, EC 4.2.1.46). Catalysed by dTDP-glucose 4,6-dehydratase: TX73_020345, TX73_021000.
Step 3: dTDP-4-oxo-6-deoxy-D-glucose <=> dTDP-4-dehydro-beta-L-rhamnose (R06514, EC 5.1.3.13). Catalysed by dTDP-4-dehydrorhamnose 3,5-epimerase: rfbC (TX73_000610).
Step 4: dTDP-4-dehydro-beta-L-rhamnose => dTDP-L-rhamnose. dTDP-L-rhamnose + NADP+ <=> dTDP-4-dehydro-beta-L-rhamnose + NADPH + H+ (R02777, EC 1.1.1.133). Catalysed by dTDP-4-dehydrorhamnose reductase: rfbD (TX73_000615).

Reaction sequence 4
Step 1: D-Fructose 6-phosphate <=> D-Mannose 6-phosphate. D-Mannose 6-phosphate <=> D-Fructose 6-phosphate (R00772, EC 5.3.1.8). Catalysed by mannose-1-phosphate guanylyltransferase / mannose-6-phosphate isomerase: TX73_017175.
Step 2: D-Mannose 6-phosphate <=> D-Mannose 1-phosphate (R01818, EC 5.4.2.8). Catalysed by phosphomannomutase / phosphoglucomutase: TX73_017170.
Step 3: D-Mannose 1-phosphate => GDP-mannose. GTP + D-Mannose 1-phosphate <=> Diphosphate + GDP-mannose (R00885, EC 2.7.7.13). Catalysed by mannose-1-phosphate guanylyltransferase: TX73_020315; mannose-1-phosphate guanylyltransferase / mannose-6-phosphate isomerase: TX73_017175.

Reaction sequence 5
Step 1: GDP-mannose => GDP-4-dehydro-6-deoxy-D-mannose. GDP-mannose <=> GDP-4-dehydro-6-deoxy-D-mannose + H2O (R00888, EC 4.2.1.47). Catalysed by GDPmannose 4,6-dehydratase: gmd (TX73_020470).
Step 2: GDP-4-dehydro-6-deoxy-D-mannose => GDP-6-deoxy-D-mannose. GDP-6-deoxy-D-mannose + NAD+ <=> GDP-4-dehydro-6-deoxy-D-mannose + NADH + H+ (R03397, EC 1.1.1.281). Catalysed by GDP-4-dehydro-6-deoxy-D-mannose reductase: TX73_020475. Alternatively: GDP-6-deoxy-D-mannose + NADP+ <=> GDP-4-dehydro-6-deoxy-D-mannose + NADPH + H+ (R03399, EC 1.1.1.281). Catalysed by GDP-4-dehydro-6-deoxy-D-mannose reductase: TX73_020475.

Reaction sequence 6
Step 1: UDP-glucose => UDP-glucuronate. UDP-glucose + H2O + 2 NAD+ <=> UDP-glucuronate + 2 NADH + 2 H+ (R00286, EC 1.1.1.22). Catalysed by UDPglucose 6-dehydrogenase: TX73_020820.
Step 2: UDP-glucuronate <=> UDP-D-galacturonate (R01385, EC 5.1.3.6). Catalysed by UDP-glucuronate 4-epimerase: TX73_020625.

Reaction sequence 7 (genes listed for only part of it)
Step 1: D-Ribulose 5-phosphate => D-Arabinose 5-phosphate. D-Arabinose 5-phosphate <=> D-Ribulose 5-phosphate (R01530, EC 5.3.1.13). Catalysed by arabinose-5-phosphate isomerase: TX73_004530.
Step 2: D-Arabinose 5-phosphate => 3-Deoxy-D-manno-octulosonate 8-phosphate. 3-Deoxy-D-manno-octulosonate 8-phosphate + Orthophosphate <=> Phosphoenolpyruvate + D-Arabinose 5-phosphate + H2O (R03254, EC 2.5.1.55). Catalysed by 2-dehydro-3-deoxyphosphooctonate aldolase (KDO 8-P synthase): kdsA (TX73_014920).
Step 3: 3-Deoxy-D-manno-octulosonate 8-phosphate => 3-Deoxy-D-manno-octulosonate. Reaction R03350. No gene is listed for this step.
Step 4: 3-Deoxy-D-manno-octulosonate => CMP-3-deoxy-D-manno-octulosonate. CTP + 3-Deoxy-D-manno-octulosonate <=> Diphosphate + CMP-3-deoxy-D-manno-octulosonate (R03351, EC 2.7.7.38). Catalysed by 3-deoxy-manno-octulosonate cytidylyltransferase (CMP-KDO synthetase): TX73_019140.

Reaction sequence 8 (genes listed for only part of it)
Step 1: 1,6-Anhydro-N-acetyl-beta-muramate => N-Acetylmuramic acid 6-phosphate. ATP + 1,6-Anhydro-N-acetyl-beta-muramate + H2O <=> ADP + N-Acetylmuramic acid 6-phosphate (R12755, EC 2.7.1.170). Catalysed by anhydro-N-acetylmuramic acid kinase: TX73_012725.
Step 2: N-Acetylmuramic acid 6-phosphate => N-Acetylmuramate. Reaction R11785. No gene is listed for this step.
Step 3: N-Acetylmuramate => N-Acetylmuramic acid alpha-1-phosphate. N-Acetylmuramate + ATP <=> N-Acetylmuramic acid alpha-1-phosphate + ADP (R11024, EC 2.7.1.221). Catalysed by N-acetylmuramate 1-kinase: TX73_000405.
Step 4: N-Acetylmuramic acid alpha-1-phosphate => UDP-N-acetylmuramate. N-Acetylmuramic acid alpha-1-phosphate + UTP <=> UDP-N-acetylmuramate + Diphosphate (R11025, EC 2.7.7.99). Catalysed by N-acetyl-alpha-D-muramate 1-phosphate uridylyltransferase: TX73_000395.

Reaction sequence 9 (genes listed for only part of it)
Step 1: alpha-D-Glucose => alpha-D-Glucose 6-phosphate. Reaction R01786 or R02189. No gene is listed for this step.
Step 2: alpha-D-Glucose 6-phosphate => D-Glucose 1-phosphate. D-Glucose 1-phosphate <=> alpha-D-Glucose 6-phosphate (R00959, EC 5.4.2.2). Catalysed by phosphoglucomutase: pgm (TX73_007630); phosphomannomutase / phosphoglucomutase: TX73_017170.
Step 3: D-Glucose 1-phosphate => UDP-glucose. UTP + D-Glucose 1-phosphate <=> Diphosphate + UDP-glucose (R00289, EC 2.7.7.9). Catalysed by UTP--glucose-1-phosphate uridylyltransferase: galU (TX73_004570).

Reaction sequence 10 (genes listed for only part of it)
Step 1: Sedoheptulose 7-phosphate <=> D-glycero-alpha-D-manno-Heptose 7-phosphate (R09769, EC 5.3.1.28). Catalysed by D-sedoheptulose 7-phosphate isomerase: TX73_020355, TX73_020660.
Step 2: D-glycero-alpha-D-manno-Heptose 7-phosphate => D-glycero-alpha-D-manno-Heptose 1,7-bisphosphate. Reaction R09770. No gene is listed for this step.
Step 3: D-glycero-alpha-D-manno-Heptose 1,7-bisphosphate => D-glycero-alpha-D-manno-Heptose 1-phosphate. D-glycero-alpha-D-manno-Heptose 1,7-bisphosphate + H2O <=> D-glycero-alpha-D-manno-Heptose 1-phosphate + Orthophosphate (R09771, EC 3.1.3.83). Catalysed by D-glycero-D-manno-heptose 1,7-bisphosphate phosphatase: TX73_020665.
Step 4: D-glycero-alpha-D-manno-Heptose 1-phosphate => GDP-D-glycero-alpha-D-manno-heptose. Reaction R09772. No gene is listed for this step.

Reaction sequence 11 (genes listed for only part of it)
Step 1: D-Glucose 1-phosphate => CDP-glucose. CTP + D-Glucose 1-phosphate <=> Diphosphate + CDP-glucose (R00956, EC 2.7.7.33). Catalysed by glucose-1-phosphate cytidylyltransferase: rfbF (TX73_020975).
Step 2: CDP-glucose => CDP-4-dehydro-6-deoxy-D-glucose. CDP-glucose <=> CDP-4-dehydro-6-deoxy-D-glucose + H2O (R02426, EC 4.2.1.45). Catalysed by CDP-glucose 4,6-dehydratase: rfbG (TX73_020980).
Step 3: CDP-4-dehydro-6-deoxy-D-glucose => CDP-4-dehydro-3,6-dideoxy-D-glucose. Reaction R03391 or R03392. No gene is listed for this step.
Step 4: CDP-4-dehydro-3,6-dideoxy-D-glucose => CDP-abequose. Reaction R08711. No gene is listed for this step.

Further reactions
* UDP-2-acetamido-2-deoxy-alpha-D-ribo-hex-3-uluronate => UDP-2-acetamido-3-amino-2,3-dideoxy-alpha-D-glucuronate. UDP-2-acetamido-2-deoxy-alpha-D-ribo-hex-3-uluronate + L-Glutamate <=> UDP-2-acetamido-3-amino-2,3-dideoxy-alpha-D-glucuronate + 2-Oxoglutarate (R10141, EC 2.6.1.98). Catalysed by UDP-2-acetamido-2-deoxy-ribo-hexuluronate aminotransferase: TX73_020615.
* UDP-glucuronate => UDP-D-xylose. UDP-glucuronate <=> UDP-D-xylose + CO2 (R01384, EC 4.1.1.35). Catalysed by UDP-glucuronate decarboxylase: TX73_000900.
* UDP-glucose <=> UDP-alpha-D-galactose (R00291, EC 5.1.3.2). Catalysed by UDP-glucose 4-epimerase: galE (TX73_020675), galE (TX73_023800).
* D-Glucose 1-phosphate => ADP-glucose. ATP + D-Glucose 1-phosphate <=> Diphosphate + ADP-glucose (R00948, EC 2.7.7.27). Catalysed by glucose-1-phosphate adenylyltransferase: glgC (TX73_001980).
* alpha-D-Glucose 6-phosphate <=> D-Fructose 6-phosphate (R13199, EC 5.3.1.9). Catalysed by transaldolase / glucose-6-phosphate isomerase: TX73_018835.
* N-Acetyl-D-glucosamine => N-Acetyl-alpha-D-glucosamine 1-phosphate. N-Acetyl-D-glucosamine + ATP <=> N-Acetyl-alpha-D-glucosamine 1-phosphate + ADP (R08968, EC 2.7.1.162, 2.7.1.-). Catalysed by N-acetylmuramate 1-kinase: TX73_000405.

Name of this pathway: Biosynthesis of nucleotide sugars - Rhodopseudomonas palustris CGA009
KEGG pathway rpa01250
Class: Pathway map

Modules complete in this genome
* ADP-LDmanHep biosynthesis, sedoheptulose-7P => ADP-LDmanHep (M00064)
* dTDP-L-Rha biosynthesis, Glc-1P => dTDP-L-Rha (M00793)
* UDP-GlcNAc biosynthesis, prokaryotes, Fru-6P => UDP-GlcNAc (M00909)
* UDP-MurNAc biosynthesis, Fru-6P => UDP-MurNAc (M00995)
* UDP-GlcA/GalA biosynthesis, UDP-Glc => UDP-GlcA => UDP-GalA (M00999)
* GDP-Man biosynthesis, Fru-6P => GDP-Man (M01000)
* GDP-D-Rha biosynthesis, GDP-Man => GDP-D-Rha (M01018)
